A KEGG organism pathway
Organism: Microbacterium sp. Clip185 (Prokaryotes > Bacteria > Actinomycetota > Microbacterium)
Derived from the reference map by orthology, which does not show that the pathway is active here.
Only part of this genome's gene assignments is listed here.

Reactions:
beta-D-Glucuronoside => D-Glucuronate. H2O + beta-D-Glucuronoside <=> D-Glucuronate + Alcohol (R01478, EC 3.2.1.31). Catalysed by beta-glucuronidase: uidA (PQV94_02650).
D-Xylulose <=> D-Xylulose 5-phosphate. ATP + D-Xylulose <=> ADP + D-Xylulose 5-phosphate (R01639, EC 2.7.1.17). Catalysed by xylulokinase: xylB (PQV94_13965).
D-Glucose 1-phosphate => UDP-glucose. UTP + D-Glucose 1-phosphate <=> Diphosphate + UDP-glucose (R00289, EC 2.7.7.9). Catalysed by UTP--glucose-1-phosphate uridylyltransferase: galU (PQV94_02885), galU (PQV94_11025).
D-Glucuronate <=> D-Fructuronate (R01482, EC 5.3.1.12). Catalysed by glucuronate isomerase: uxaC (PQV94_02640).
D-Galacturonate <=> D-Tagaturonate (R01983, EC 5.3.1.12). Catalysed by glucuronate isomerase: uxaC.
L-Xylulose <=> L-Xylulose 1-phosphate. ATP + L-Xylulose <=> ADP + L-Xylulose 1-phosphate (R01902, EC 2.7.1.5). Catalysed by rhamnulokinase: PQV94_14470.
L-Xylulose <=> L-Lyxose (R01906, EC 5.3.1.-). Catalysed by L-rhamnose isomerase / sugar isomerase: rhaI (PQV94_14480).
L-Arabinose <=> L-Ribulose (R01761, EC 5.3.1.4). Catalysed by L-arabinose isomerase: araA (PQV94_13440).

The pathway described above: Pentose and glucuronate interconversions - Microbacterium sp. Clip185
KEGG pathway mcli00040
Class: Metabolism > Carbohydrate metabolism
